One subsystem of AGORA2 Escherichia coli KTE169, a genome-scale metabolic model of Escherichia coli KTE169, version 2.01: 31 reactions and 41 genes.

- 2 isobutyryl-CoA(4-) + O2 -> 2 2-Methylprop-2-enoyl-CoA + 2 H2O in the cytosol. acyl-CoA dehydrogenase (Isobutiryl-CoA) (EC 1.3.8.1), encoded by A31M_RS19570. MetaNetX MNXR428.
- L-leucine <-> (3R)-beta-Leucine in the cytosol. (2S)-alpha-Leucine 2,3-aminomutase, encoded by A31M_RS09100 or WP_001298341.1.
- (R)-2,3-Dihydroxy-3-methylbutanoate -> 3-methyl-2-oxobutanoate + H2O in the cytosol. dihydroxy-acid dehydratase (2,3-dihydroxy-3-methylbutanoate) (EC 4.2.1.9), encoded by 1182736.3.4206.peg. MetaNetX MNXR68691.
- 3-Carboxy-3-hydroxy-4-methylpentanoate + CoA + H+ <-> 3-methyl-2-oxobutanoate + Acetyl-CoA + H2O in the cytosol. 3-methyl-2-oxobutanoate synthase (EC 2.3.3.13, 4.1.3.12), encoded by 1182736.3.127.peg. MetaNetX MNXR3135.
- 2-Oxoglutarate + L-valine <-> 3-methyl-2-oxobutanoate + L-glutamate in the cytosol. Valine Transaminase (EC 2.6.1.42, 2.6.1.6), encoded by 1182736.3.4205_18.peg. KEGG R01214; MetaNetX MNXR96230.
- Pyruvate + L-valine <-> 3-methyl-2-oxobutanoate + L-alanine in the cytosol. Valine-pyruvate aminotransferase, reversible (EC 2.6.1.66), encoded by 1182736.3.4012.peg. MetaNetX MNXR5342.
- 2-Oxoglutarate + L-isoleucine <-> 3-methyl-2-oxopentanoate + L-glutamate in the cytosol. Isoleucine Transaminase (EC 2.6.1.42), encoded by 1182736.3.4205_18.peg. Rhea 24804; KEGG R02199; MetaNetX MNXR96228.
- 3-methyl-2-oxopentanoate + CoA + NAD+ -> 2-methylbutanoyl-CoA(4-) + CO2 + NADH in the cytosol. 2-oxoisovalerate dehydrogenase (acylating; 3-methyl-2-oxopentanoate) (EC 1.2.1.25), no gene assigned. MetaNetX MNXR79602.
- 2 2-methylbutanoyl-CoA(4-) + O2 -> 2 2-methylcrotonoyl-CoA(4-) + 2 H2O in the cytosol. (S)-2-methylbutanoyl-CoA:oxygen 2,3-oxidoreductase (EC 1.3.8.1), encoded by A31M_RS19570. MetaNetX MNXR79601.
- 2-Oxoglutarate + L-leucine <-> 4-methyl-2-oxopentanoate + L-glutamate in the cytosol. Leucine Transaminase (EC 2.6.1.42, 2.6.1.6, 2.6.1.67), encoded by 1182736.3.4205_18.peg. Rhea 18324; KEGG R01090; MetaNetX MNXR96229.
- 4-methyl-2-oxopentanoate + CoA + NAD+ <-> CO2 + Isovaleryl-CoA + NADH in the cytosol. 2-oxoisovalerate dehydrogenase (acylating; 4-methyl-2-oxopentaoate) (EC 1.2.1.25), no gene assigned. MetaNetX MNXR3955.
- 3-hydroxy-2-methylpropanoate + NAD+ -> 2-methyl-3-oxopropanoate + H+ + NADH in the cytosol. 3 hydroxyisobutyrate dehydrogenase (EC 1.1.1.31), encoded by A31M_RS00630 or A31M_RS08745. MetaNetX MNXR2960.
- D-erythro-3-Methylmalate + NAD+ -> 2-Oxobutanoate + CO2 + NADH in the cytosol. (2R,3S)-3-methylmalate:NAD+ oxidoreductase, encoded by 1182736.3.126.peg.
- 2-Oxobutanoate + Hydroxy ethyl Thiamin diphosphate <-> (S)-2-Aceto-2-hydroxybutanoate + Thiamine diphosphate in the cytosol. (S)-2-Aceto-2-hydroxybutanoate pyruvate-lyase (carboxylating) (EC 2.2.1.6), encoded by 1182736.3.131_6.peg or 1182736.3.132_7.peg or 1182736.3.3314_7.peg or 1182736.3.4118_7.peg or 1182736.3.4119_6.peg or 1182736.3.4203_6.peg or 1182736.3.4204_7.peg. MetaNetX MNXR79679.
- (S)-2-Aceto-2-hydroxybutanoate <-> (R)-3-Hydroxy-3-methyl-2-oxopentanoate in the cytosol. (S)-2-Aceto-2-hydroxybutanoate isomerase (EC 1.1.1.86, 5.4.99.3), encoded by (WP_001296589.1 or A31M_RS01090) or (WP_001296589.1 or A31M_RS01090). MetaNetX MNXR76597.
- (R)-2,3-Dihydroxy-3-methylpentanoate + NADP+ <-> (R)-3-Hydroxy-3-methyl-2-oxopentanoate + H+ + NADPH in the cytosol. (R)-2,3-Dihydroxy-3-methylpentanoate:NADP+ oxidoreductase (EC 1.1.1.86), encoded by (WP_001296589.1 or A31M_RS01090) or (WP_001296589.1 or A31M_RS01090). MetaNetX MNXR83171.
- (S)-2-Aceto-2-hydroxybutanoate + H+ + NADPH <-> (R)-2,3-Dihydroxy-3-methylpentanoate + NADP+ in the cytosol. ketol-acid reductoisomerase (2-Acetolactate) (EC 1.1.1.86), encoded by 1182736.3.4209.peg.
- (R)-2,3-Dihydroxy-3-methylpentanoate -> 3-methyl-2-oxopentanoate + H2O in the cytosol. Dihydroxy-acid dehydratase (2,3-dihydroxy-3-methylpentanoate) (EC 4.2.1.9), encoded by 1182736.3.4206.peg. MetaNetX MNXR79704.
- H+ + Pyruvate + Thiamine diphosphate -> CO2 + Hydroxy ethyl Thiamin diphosphate in the cytosol. pyruvatethiamin diphosphate acetaldehydetransferase (EC 2.2.1.6), encoded by ((A31M_RS0125500 or A31M_RS0125505 or A31M_RS23470 or WP_001350359.1 or A31M_RS01115 or A31M_RS01555) and (A31M_RS23475 or A31M_RS01550 or A31M_RS01120)) or A31M_RS23285 or (WP_001315617.1 or WP_000751618.1 or WP_000168476.1). MetaNetX MNXR73600.
- (S)-2-Acetolactate + Thiamine diphosphate <-> Hydroxy ethyl Thiamin diphosphate + Pyruvate in the cytosol. 2-Acetolactate pyruvate-lyase (carboxylating) (EC 2.2.1.6), encoded by 1182736.3.131_6.peg or 1182736.3.132_7.peg or 1182736.3.3314_7.peg or 1182736.3.4118_7.peg or 1182736.3.4119_6.peg or 1182736.3.4203_6.peg or 1182736.3.4204_7.peg. MetaNetX MNXR70454.
- H+ + 2 Pyruvate -> (S)-2-Acetolactate + CO2 in the cytosol. acetolactate synthase (EC 2.2.1.6), encoded by WP_001315617.1 or WP_000168476.1 or WP_000751618.1. MetaNetX MNXR68259.
- (S)-2-Acetolactate <-> 2-Oxo-3-hydroxyisovalerate in the cytosol. (S)-2-Acetolactate isomerase (EC 5.4.99.3, 1.1.1.86), encoded by 1182736.3.4209.peg. MetaNetX MNXR74397.
- (R)-2,3-Dihydroxy-3-methylbutanoate + NADP+ <-> 2-Oxo-3-hydroxyisovalerate + H+ + NADPH in the cytosol. ketol-acid reductoisomerase (2,3-dihydroxy-3-methylbutanoate) (EC 1.1.1.86), encoded by 1182736.3.4209.peg. MetaNetX MNXR74267.
- (R)-2,3-Dihydroxy-3-methylbutanoate + NADP+ <-> (S)-2-Acetolactate + H+ + NADPH in the cytosol. ketol-acid reductoisomerase (2,3-dihydroxy-3-methylbutanoate) (EC 1.1.1.86), encoded by 1182736.3.4209.peg. MetaNetX MNXR69294.
- S-Acetyldihydrolipoamide + Thiamine diphosphate -> Hydroxy ethyl Thiamin diphosphate + lipoamide in the cytosol. Lipoamide synthase (EC 1.2.4.1), encoded by A31M_RS23285. MetaNetX MNXR79609.
- 3-Carboxy-2-hydroxy-4-methylpentanoate + NAD+ <-> 3-Carboxy-4-methyl-2-oxopentanoate + H+ + NADH in the cytosol. 3-isopropylmalate dehydrogenase (EC 1.1.1.85), encoded by 1182736.3.126.peg. MetaNetX MNXR3132.
- 3-Carboxy-4-methyl-2-oxopentanoate + H+ -> 4-methyl-2-oxopentanoate + CO2 in the cytosol. 2-Oxo-4-methyl-3-carboxypentanoate decarboxylation (EC 1.1.1.85), no gene assigned. MetaNetX MNXR3962.
- 3-Carboxy-2-hydroxy-4-methylpentanoate <-> 2-Isopropylmaleate + H2O in the cytosol. 3-isopropylmalate dehydratase (EC 4.2.1.33), encoded by 1182736.3.124_16.peg or 1182736.3.125_15.peg. MetaNetX MNXR3134.
- 2-Isopropylmaleate + H2O <-> 3-Carboxy-3-hydroxy-4-methylpentanoate in the cytosol. 2-isopropylmalate hydratase (EC 4.2.1.33), encoded by 1182736.3.124_16.peg or 1182736.3.125_15.peg. MetaNetX MNXR3133.
- 2-methylacetoacetyl-CoA(4-) + CoA -> Acetyl-CoA + Propanoyl-CoA in the cytosol. 2-Methylacetyl-CoA thiolase (EC 2.3.1.16), encoded by WP_000438714.1 or A31M_RS08740 or WP_000531977.1 or A31M_RS09305 or A31M_RS00635. MetaNetX MNXR342.
- L-erythro-3-Methylmalyl-CoA <-> H2O + H+ + Mesaconyl-CoA in the cytosol. (2R,3S)-2-methylmalyl-CoA hydro-lyase (2-methylfumaryl-CoA-forming), encoded by A31M_RS00630 or A31M_RS08745 or WP_000999668.1.

Subsystem: Valine, leucine, and isoleucine metabolism